KBase model GCF_000214095.2: Glycine, serine and threonine metabolism
Organism: Acidithiobacillus ferrivorans SS3
16 reactions and 20 genes.
The model file names no subsystems; reactions are grouped by the subsystem or pathway that their identifiers have in BiGG, VMH, KEGG or MetaCyc, so a group may be only a fragment of its pathway.

1. ATP:L-aspartate 4-phosphotransferase (rxn00337_c0), EC 2.7.2.4
   ATP + L-Aspartate <-> ADP + 4-Phospho-L-aspartate  (cytosol)
   Genes: ACIFE_RS12590
   KEGG R00480

2. L-Aspartate-4-semialdehyde:NADP+ oxidoreductase (phosphorylating) (rxn01643_c0), EC 1.2.1.11
   NADPH + H+ + 4-Phospho-L-aspartate -> NADP + Phosphate + L-Aspartate4-semialdehyde  (cytosol)
   Genes: ACIFE_RS10565
   KEGG R02291

3. L-Homoserine:NAD+ oxidoreductase (rxn01301_c0), EC 1.1.1.3
   NAD + L-Homoserine <-> NADH + H+ + L-Aspartate4-semialdehyde  (cytosol)
   Genes: ACIFE_RS04080
   KEGG R01773

4. L-Homoserine:NADP+ oxidoreductase (rxn01302_c0), EC 1.1.1.3
   NADP + L-Homoserine <-> NADPH + H+ + L-Aspartate4-semialdehyde  (cytosol)
   Genes: ACIFE_RS04080
   KEGG R01775

5. glycine:oxygen oxidoreductase (deaminating) (rxn00269_c0), EC 1.4.3.19, 1.4.3.2, 1.4.3.3
   H2O + O2 + Glycine -> NH3 + H2O2 + Glyoxalate  (cytosol)
   Genes: ACIFE_RS08360
   KEGG R00366

6. ATP:L-homoserine O-phosphotransferase (rxn01300_c0), EC 2.7.1.39
   ATP + L-Homoserine <-> ADP + H+ + O-Phospho-L-homoserine  (cytosol)
   Genes: ACIFE_RS14905
   KEGG R01771

7. O-phospho-L-homoserine phosphate-lyase (adding water;L-threonine-forming) (rxn01069_c0), EC 4.2.3.1, 4.2.99.2
   H2O + O-Phospho-L-homoserine -> Phosphate + L-Threonine  (cytosol)
   Genes: ACIFE_RS04085
   KEGG R01466

8. L-threonine ammonia-lyase (2-oxobutanoate-forming) (rxn00737_c0), EC 4.3.1.19
   L-Threonine -> NH3 + 2-Oxobutyrate  (cytosol)
   Genes: ACIFE_RS10430
   KEGG R00996

9. O-phospho-L-serine phosphohydrolase (rxn00420_c0), EC 3.1.3.3
   H2O + phosphoserine -> Phosphate + L-Serine  (cytosol)
   Genes: ACIFE_RS07680 and ACIFE_RS12785
   KEGG R00582

10. 5,10-Methylenetetrahydrofolate:glycine hydroxymethyltransferase (rxn00692_c0), EC 2.1.2.1
   H2O + Glycine + 5-10-Methylenetetrahydrofolate <-> L-Serine + Tetrahydrofolate  (cytosol)
   Genes: ACIFE_RS13125
   KEGG R00945

11. L-serine hydro-lyase [adding 1-C-(indol-3-yl)glycerol 3-phosphate; L-tryptophan and glyceraldehyde-3-phosphate-forming] (rxn01964_c0), EC 4.2.1.20
   L-Serine + Indoleglycerol phosphate -> H2O + L-Tryptophan + Glyceraldehyde3-phosphate  (cytosol)
   Genes: ACIFE_RS10545 and ACIFE_RS07075 and ACIFE_RS10540
   KEGG R02722

12. S-aminomethyldihydrolipoylprotein:(6S)-tetrahydrofolate aminomethyltransferase (ammonia-forming) (rxn06600_c0), EC 2.1.2.10
   Tetrahydrofolate + S-Aminomethyldihydrolipoylprotein -> NH3 + 5-10-Methylenetetrahydrofolate + Dihydrolipolprotein  (cytosol)
   Genes: ACIFE_RS08595 and ACIFE_RS08590
   KEGG R04125

13. dihydrolipoylprotein:NAD+ oxidoreductase (rxn06493_c0), EC 1.8.1.4
   NAD + Dihydrolipolprotein <-> NADH + H+ + Lipoylprotein  (cytosol)
   Genes: ACIFE_RS06855 or ACIFE_RS08590 or (ACIFE_RS08590 and ACIFE_RS08580 and ACIFE_RS08585)
   KEGG R03815

14. glycine:lipoylprotein oxidoreductase (decarboxylating and acceptor-aminomethylating) (rxn06377_c0), EC 1.4.4.2
   Glycine + H+ + Lipoylprotein -> CO2 + S-Aminomethyldihydrolipoylprotein  (cytosol)
   Genes: ACIFE_RS08580 or ACIFE_RS08585
   KEGG R03425

15. 3-Phospho-D-glycerate:NAD+ 2-oxidoreductase (rxn01101_c0), EC 1.1.1.95
   NAD + 3-Phosphoglycerate <-> NADH + H+ + 3-Phosphonooxypyruvate  (cytosol)
   Genes: ACIFE_RS01750
   KEGG R01513

16. 3-Phosphoserine:2-oxoglutarate aminotransferase (rxn02914_c0), EC 2.6.1.52
   2-Oxoglutarate + phosphoserine <-> L-Glutamate + 3-Phosphonooxypyruvate  (cytosol)
   Genes: ACIFE_RS06625
   KEGG R04173